Carbon fixation pathways in prokaryotes in Slackia heliotrinireducens (strain ATCC 29202 / DSM 20476 / NCTC 11029 / RHS 1)
Subsystem of Path2Models BMID000000140589, a genome-scale metabolic model of Slackia heliotrinireducens (strain ATCC 29202 / DSM 20476 / NCTC 11029 / RHS 1). It holds 23 reactions and 64 genes.
The model assigns no subsystems; reactions are grouped by the KEGG pathway of their KEGG reaction, so a group may be only a fragment of its pathway. Arrows are two-way because the pipeline did not curate directions.

1. isocitrate hydro-lyase (cis-aconitate-forming), EC 4.2.1.3
   H2O + cis-aconitate(3-) <=> isocitrate(3-)  (intracellular)
   Genes: Shel_08420

2. Isocitrate:NADP+ oxidoreductase (decarboxylating), EC 1.1.1.42
   CO(2) + 2-oxoglutarate + NADPH <=> NADP(+) + isocitrate(3-)  (intracellular)
   Genes: Shel_06080

3. 5,10-methylenetetrahydrofolate:NADP+ oxidoreductase, EC 1.5.1.5
   (6R)-5,10-methylenetetrahydrofolate + NADP(+) <=> (6R)-5,10-methenyltetrahydrofolate + NADPH  (intracellular)
   Genes: Shel_20930 or Shel_24890 or MetaCyc_GH2I_2489_MONOMER

4. 5,10-Methenyltetrahydrofolate 5-hydrolase (decyclizing), EC 3.5.4.9, 6.3.4.3
   H2O + (6R)-5,10-methenyltetrahydrofolate <=> H(+) + 10-formyltetrahydrofolate(2-)  (intracellular)
   Genes: Shel_20930 or Shel_24890 or MetaCyc_GH2I_2094_MONOMER or MetaCyc_GH2I_2095_MONOMER or MetaCyc_GH2I_2489_MONOMER or MetaCyc_GH2I_2490_MONOMER

5. Formate:tetrahydrofolate ligase (ADP-forming), EC 3.5.4.9, 6.3.4.3
   ATP + formate + (6S)-5,6,7,8-tetrahydrofolate <=> 10-formyltetrahydrofolate(2-) + ADP + phosphate  (intracellular)
   Genes: Shel_20990 or Shel_24910 or Shel_01770 or Shel_23860 or MetaCyc_GH2I_2100_MONOMER or MetaCyc_GH2I_2491_MONOMER

6. formate:NADP+ oxidoreductase, EC 1.2.1.2, 1.2.1.43
   formate + NADP(+) <=> CO(2) + NADPH  (intracellular)
   Genes: Shel_21820 or Shel_21830 or Shel_21840 or Shel_21850 or Shel_25280 or MetaCyc_GH2I_2183_MONOMER or MetaCyc_GH2I_2528_MONOMER

7. 2-oxoglutarate:ferredoxin oxidoreductase (decarboxylating), EC 1.2.7.3
   2 H(+) + CO(2) + 2 reduced ferredoxin + succinyl-CoA(5-) <=> CoA + 2 oxidized ferredoxin + 2-oxoglutarate  (intracellular)
   Genes: Shel_17580 or Shel_17590 or Shel_17600 or Shel_17610 or Shel_13830

8. pyruvate:ferredoxin 2-oxidoreductase (CoA-acetylating), EC 1.2.7.-, 1.2.7.1
   H(+) + CO(2) + reduced ferredoxin + acetyl-CoA(4-) <=> CoA + oxidized ferredoxin + pyruvate  (intracellular)
   Genes: Shel_13830 or Shel_17440 or Shel_08510

9. ATP:pyruvate,phosphate phosphotransferase, EC 2.7.9.1
   pyruvate + ATP + phosphate <=> H(+) + diphosphate(3-) + AMP + phosphoenolpyruvate  (intracellular)
   Genes: Shel_11050 or MetaCyc_GH2I_1108_MONOMER

10. phosphate:oxaloacetate carboxy-lyase (adding phosphate;phosphoenolpyruvate-forming), EC 4.1.1.31
   H(+) + oxaloacetate + phosphate <=> CO(2) + H2O + phosphoenolpyruvate  (intracellular)
   Genes: Shel_02560

11. ATP:pyruvate,water phosphotransferase, EC 2.7.9.2
   H2O + pyruvate + ATP <=> 2 H(+) + AMP + phosphoenolpyruvate + phosphate  (intracellular)
   Genes: MetaCyc_GH2I_1108_MONOMER

12. Acetate:CoA ligase (AMP-forming), EC 6.2.1.1
   diphosphate(3-) + AMP + acetyl-CoA(4-) <=> CoA + acetate + ATP  (intracellular)
   Genes: Shel_17330 or MetaCyc_GH2I_1735_MONOMER

13. ATP:acetate phosphotransferase, EC 2.7.2.1, 2.7.2.15
   acetyl phosphate(2-) + ADP <=> acetate + ATP  (intracellular)
   Genes: Shel_12210 or MetaCyc_GH2I_1224_MONOMER or MetaCyc_GH2I_2516_MONOMER

14. Pyruvate:carbon-dioxide ligase (ADP-forming), EC 6.4.1.1
   pyruvate + ATP + bicarbonate <=> H(+) + oxaloacetate + ADP + phosphate  (intracellular)
   Genes: Shel_07970 or MetaCyc_GH2I_798_MONOMER

15. acetyl-CoA:oxaloacetate C-acetyltransferase [(pro-S)-carboxymethyl-forming, ADP-phosphorylating], EC 2.3.3.8, 4.1.3.6
   CoA + citrate + ATP <=> acetyl-CoA(4-) + oxaloacetate + ADP + phosphate  (intracellular)
   Genes: Shel_28210

16. acetyl-CoA:phosphate acetyltransferase, EC 2.3.1.8
   CoA + acetyl phosphate(2-) <=> acetyl-CoA(4-) + phosphate  (intracellular)
   Genes: Shel_12240 or MetaCyc_GH2I_1125_MONOMER or MetaCyc_GH2I_1227_MONOMER

17. Acetyl-CoA:carbon-dioxide ligase (ADP-forming), EC 6.4.1.2
   H(+) + malonyl-CoA(5-) + ADP + phosphate <=> acetyl-CoA(4-) + ATP + bicarbonate  (intracellular)
   Genes: Shel_01110 or Shel_01120 or Shel_01130 or Shel_07980

18. (S)-malate:NAD+ oxidoreductase, EC 1.1.1.299, 1.1.1.37, 1.1.1.38
   H(+) + NADH(2-) + oxaloacetate <=> NAD(+) + (S)-malate  (intracellular)
   Genes: MetaCyc_GH2I_1216_MONOMER or MetaCyc_GH2I_1684_MONOMER

19. (S)-malate hydro-lyase (fumarate-forming), EC 4.2.1.2
   H2O + fumarate(2-) <=> (S)-malate  (intracellular)
   Genes: Shel_16200 or Shel_16210 or Shel_26950 or Shel_26960 or MetaCyc_GH2I_1622_MONOMER or MetaCyc_GH2I_2696_MONOMER

20. 5-methyltetrahydrofolate:NAD+ oxidoreductase, EC 1.5.1.20
   H(+) + NADH(2-) + (6R)-5,10-methylenetetrahydrofolate <=> 5-methyltetrahydrofolate(2-) + NAD(+)  (intracellular)
   Genes: Shel_23510 or MetaCyc_GH2I_2352_MONOMER

21. (S)-3-Hydroxybutanoyl-CoA:NAD+ oxidoreductase, EC 1.1.1.157, 1.1.1.211, 1.1.1.35
   H(+) + NADH(2-) + acetoacetyl-CoA(4-) <=> (S)-3-hydroxybutanoyl-CoA(4-) + NAD(+)  (intracellular)
   Genes: Shel_02640

22. citrate hydro-lyase (cis-aconitate-forming), EC 4.2.1.3, 4.2.1.4
   H2O + cis-aconitate(3-) <=> citrate  (intracellular)
   Genes: Shel_08420 or MetaCyc_GH2I_844_MONOMER

23. Succinate:(acceptor) oxidoreductase, EC 1.3.5.1, 1.3.99.1
   H(+) + succinate(2-) + FAD <=> H(+) + FADH2 + fumarate(2-)  (intracellular)
   Genes: Shel_03870 or Shel_03880 or Shel_04200 or Shel_22640 or Shel_26930 or Shel_26940

Genes: Shel_17330, MetaCyc_GH2I_1735_MONOMER, Shel_17580, Shel_17590, Shel_17600, Shel_17610, Shel_13830, Shel_16200, Shel_16210, Shel_26950, Shel_26960, MetaCyc_GH2I_1622_MONOMER, MetaCyc_GH2I_2696_MONOMER, Shel_08420, MetaCyc_GH2I_844_MONOMER, Shel_12240, MetaCyc_GH2I_1125_MONOMER, MetaCyc_GH2I_1227_MONOMER, Shel_12210, MetaCyc_GH2I_1224_MONOMER, MetaCyc_GH2I_2516_MONOMER, Shel_06080, Shel_11050, MetaCyc_GH2I_1108_MONOMER, Shel_01110, Shel_01120, Shel_01130, Shel_07980, Shel_03870, Shel_03880, Shel_04200, Shel_22640, Shel_26930, Shel_26940, Shel_23510, MetaCyc_GH2I_2352_MONOMER, Shel_20930, Shel_24890, MetaCyc_GH2I_2094_MONOMER, MetaCyc_GH2I_2095_MONOMER, MetaCyc_GH2I_2489_MONOMER, MetaCyc_GH2I_2490_MONOMER, Shel_20990, Shel_24910, Shel_01770, Shel_23860, MetaCyc_GH2I_2100_MONOMER, MetaCyc_GH2I_2491_MONOMER, Shel_02640, Shel_17440, Shel_08510, Shel_28210, Shel_02560, Shel_07970, MetaCyc_GH2I_798_MONOMER, Shel_21820, Shel_21830, Shel_21840, Shel_21850, Shel_25280, MetaCyc_GH2I_2183_MONOMER, MetaCyc_GH2I_2528_MONOMER, MetaCyc_GH2I_1216_MONOMER, MetaCyc_GH2I_1684_MONOMER